Path2Models BMID000000141372: Biosynthesis of vancomycin group antibiotics
Organism: Actinobacillus pleuropneumoniae serotype 5b (strain L20)
1 reaction and 2 genes.
The model assigns no subsystems; reactions are grouped by the KEGG pathway of their KEGG reaction, so a group may be only a fragment of its pathway. Arrows are two-way because the pipeline did not curate directions.

1. dTDPglucose 4,6-hydro-lyase, EC 4.2.1.46
   H2O + dTDP-4-dehydro-6-deoxy-alpha-D-glucose <=> dTDP-alpha-D-glucose  (intracellular)
   Genes: APL_1472 or MetaCyc_GHV7_1507_MONOMER
   KEGG R06513

Genes: APL_1472, MetaCyc_GHV7_1507_MONOMER